Pyruvate metabolism in an organism or community that the file does not name
Subsystem of S63_minglc_871_04-11-2021 (andreas-wagner-uzh/community-assembly-2022), a genome-scale metabolic model of an organism or community that the file does not name. It holds 5 reactions.
The model file names no subsystems; reactions are grouped by the subsystem or pathway that their identifiers have in BiGG, VMH, KEGG or MetaCyc, so a group may be only a fragment of its pathway.

- H2O + 2-Butynedioic acid → CO2 + Pyruvate in the cytosol. acetylenedicarboxylate carboxy-lyase, no gene assigned.
- NADP + lald-L ⇌ NADPH + H+ + mthgxl in the cytosol. (S)-Lactaldehyde:NADP+ oxidoreductase, no gene assigned.
- H2O + NAD + mthgxl → NADH + Pyruvate + H+ in the cytosol. Pyruvaldehyde:NAD+ oxidoreductase, no gene assigned.
- lac-L ⇌ lac-D in the cytosol. LacR, no gene assigned.
- NADPH + Oxaloacetate + H+ → NADP + L-Malate in the cytosol. (S)-Malate:NADP+ oxidoreductase, no gene assigned.